One subsystem of LPL_AU1 (Devlin-Moyer/macaw), a genome-scale metabolic model of Lactiplantibacillus plantarum WCFS1: 10 reactions and 13 genes.

1. Arbutin 6-phosphate glucohydrolase, EC 3.2.1.86
   Arbutin 6-phosphate + H2O => Hydroquinone + D-Glucose 6-phosphate  (cytosol)
   Genes: (lp_2778) or (lp_0440) or (lp_2777)

2. Glucose-6-phosphate isomerase, EC 5.3.1.9
   D-Glucose 6-phosphate <=> D-Fructose 6-phosphate  (cytosol)
   Genes: lp_2502

3. Glucose 6 phosphate isomerase, EC 5.1.3.15, 5.3.1.9
   D-Glucose 6-phosphate <=> Beta D glucose 6 phosphate C6H11O9P  (cytosol)
   Genes: lp_2502

4. Phosphoglucomutase, EC 5.4.2.2, 5.4.2.5, 5.4.2.8
   D-Glucose 1-phosphate <=> D-Glucose 6-phosphate  (cytosol)
   Genes: lp_0820

5. Hexokinase (D-fructose:ATP), EC 2.7.1.1, 2.7.1.4
   ATP C10H12N5O13P3 + D-Fructose => ADP C10H12N5O10P2 + D-Fructose 6-phosphate + H+  (cytosol)
   Genes: lp_3637

6. UTP-glucose-1-phosphate uridylyltransferase (irreversible), EC 2.7.7.64, 2.7.7.9
   D-Glucose 1-phosphate + H+ + UTP C9H11N2O15P3 => Diphosphate + UDPglucose  (cytosol)
   Genes: lp_0757

7. Trehalose-6-phosphate hydrolase, EC 3.2.1.122, 3.2.1.93
   H2O + Alpha,alpha'-Trehalose 6-phosphate => D-Glucose 6-phosphate + D-Glucose  (cytosol)
   Genes: lp_3641

8. Hexokinase (D-glucose:ATP), EC 2.7.1.1, 2.7.1.2
   ATP C10H12N5O13P3 + D-Glucose => H+ + ADP C10H12N5O10P2 + D-Glucose 6-phosphate  (cytosol)
   Genes: lp_1573

9. Glucose-1-phosphate adenylyltransferase, EC 2.7.7.27
   ATP C10H12N5O13P3 + D-Glucose 1-phosphate + H+ => ADPglucose C16H23N5O15P2 + Diphosphate  (cytosol)
   Genes: lp_0022 and lp_0021

10. Glycogen synthase (ADPGlc), EC 2.4.1.21
   ADPglucose C16H23N5O15P2 => ADP C10H12N5O10P2 + Glycogen C6H10O5 + H+  (cytosol)
   Genes: lp_0020 and lp_0023

Subsystem: map00500